A KEGG organism pathway
Organism: Salmonella enterica subsp. enterica serovar Heidelberg SL476 (Prokaryotes > Bacteria > Enterobacteria > Salmonella)
Projected from a reference pathway through KEGG orthologs, so not all of it need apply to this organism.

## Reaction sequence 1
(1) ADP => dADP. dADP + Thioredoxin disulfide + H2O <=> Thioredoxin + ADP (R02017, EC 1.17.4.1). Catalysed by ribonucleoside-diphosphate reductase alpha chain: nrdA (SeHA_C2517), SeHA_C2990; ribonucleoside-diphosphate reductase beta chain: nrdB (SeHA_C2518), SeHA_C2991.
(2) dADP <=> dATP. ATP + dADP <=> ADP + dATP (R01137, EC 2.7.4.6). Catalysed by nucleoside-diphosphate kinase: ndk (SeHA_C2784).
(3) New starting compound: GDP => dGDP. dGDP + Thioredoxin disulfide + H2O <=> GDP + Thioredoxin (R02019, EC 1.17.4.1). Catalysed by ribonucleoside-diphosphate reductase alpha chain: nrdA, SeHA_C2990; ribonucleoside-diphosphate reductase beta chain: nrdB, SeHA_C2991.
(4) dGDP <=> dGTP. ATP + dGDP <=> ADP + dGTP (R01857, EC 2.7.4.6). Catalysed by nucleoside-diphosphate kinase: ndk.
(5) New starting compound: CDP => dCDP. dCDP + Thioredoxin disulfide + H2O <=> Thioredoxin + CDP (R02024, EC 1.17.4.1). Catalysed by ribonucleoside-diphosphate reductase alpha chain: nrdA, SeHA_C2990; ribonucleoside-diphosphate reductase beta chain: nrdB, SeHA_C2991.
(6) dCDP <=> dCTP. ATP + dCDP <=> ADP + dCTP (R02326, EC 2.7.4.6). Catalysed by nucleoside-diphosphate kinase: ndk.
(7) New starting compound: UDP <=> dUDP. dUDP + Thioredoxin disulfide + H2O <=> Thioredoxin + UDP (R02018, EC 1.17.4.1). Catalysed by ribonucleoside-diphosphate reductase alpha chain: nrdA, SeHA_C2990; ribonucleoside-diphosphate reductase beta chain: nrdB, SeHA_C2991.
(8) dUDP <=> dUTP. ATP + dUDP <=> ADP + dUTP (R02331, EC 2.7.4.6). Catalysed by nucleoside-diphosphate kinase: ndk.

## Reaction sequence 2
(1) UDP <=> dUDP. Reaction R02018 (nrdA, SeHA_C2990, nrdB, SeHA_C2991), as in step 7 of reaction sequence 1.
(2) dUDP <=> dUTP. Reaction R02331 (ndk), as in step 8 of reaction sequence 1.
(3) dUTP => dUMP. dUTP + H2O <=> dUMP + Diphosphate (R02100, EC 3.6.1.23). Catalysed by dUTP diphosphatase: dut (SeHA_C4057).
(4) dUMP => dTMP. dUMP + 5,10-Methylenetetrahydrofolate <=> Dihydrofolate + dTMP (R02101, EC 2.1.1.45). Catalysed by thymidylate synthase: thyA (SeHA_C3214), thyA (SeHA_C4706).
(5) dTMP => dTDP. ATP + dTMP <=> ADP + dTDP (R02094, EC 2.7.4.9). Catalysed by dTMP kinase: tmk (SeHA_C1314).
(6) dTDP <=> dTTP. ATP + dTDP <=> ADP + dTTP (R02093, EC 2.7.4.6). Catalysed by nucleoside-diphosphate kinase: ndk.

## Reaction sequence 3
(1) IMP => Xanthosine 5'-phosphate. IMP + NAD+ + H2O <=> Xanthosine 5'-phosphate + NADH + H+ (R01130, EC 1.1.1.205). Catalysed by IMP dehydrogenase: guaB (SeHA_C2767).
(2) Xanthosine 5'-phosphate => GMP. ATP + Xanthosine 5'-phosphate + Ammonia <=> AMP + Diphosphate + GMP (R01230, EC 6.3.5.2). Catalysed by GMP synthase (glutamine-hydrolysing): SeHA_C2697, SeHA_C2766. Alternatively: ATP + Xanthosine 5'-phosphate + L-Glutamine + H2O <=> AMP + Diphosphate + GMP + L-Glutamate (R01231, EC 6.3.5.2). Catalysed by GMP synthase (glutamine-hydrolysing): SeHA_C2697, SeHA_C2766.
(3) GMP <=> GDP. ATP + GMP <=> ADP + GDP (R00332, EC 2.7.4.8). Catalysed by guanylate kinase: gmk (SeHA_C4066).
(4) GDP <=> GTP. ATP + GDP <=> ADP + GTP (R00330, EC 2.7.4.6). Catalysed by nucleoside-diphosphate kinase: ndk.

## Reaction sequence 4
(1) UMP <=> UDP. ATP + UMP <=> ADP + UDP (R00158, EC 2.7.4.22). Catalysed by uridylate kinase: pyrH (SeHA_C0256).
(2) UDP <=> UTP. ATP + UDP <=> ADP + UTP (R00156, EC 2.7.4.6). Catalysed by nucleoside-diphosphate kinase: ndk.
(3) UTP => CTP. ATP + UTP + Ammonia <=> ADP + Orthophosphate + CTP (R00571, EC 6.3.4.2). Catalysed by CTP synthase: pyrG (SeHA_C3150). Alternatively: ATP + UTP + L-Glutamine + H2O <=> ADP + Orthophosphate + CTP + L-Glutamate (R00573, EC 6.3.4.2). Catalysed by CTP synthase: pyrG.
(4) CTP <=> CDP. ATP + CDP <=> ADP + CTP (R00570, EC 2.7.4.6). Catalysed by nucleoside-diphosphate kinase: ndk.

## Reaction sequence 5
(1) IMP => N6-(1,2-Dicarboxyethyl)-AMP. GTP + IMP + L-Aspartate <=> GDP + Orthophosphate + N6-(1,2-Dicarboxyethyl)-AMP (R01135, EC 6.3.4.4). Catalysed by adenylosuccinate synthase: purA (SeHA_C4784).
(2) N6-(1,2-Dicarboxyethyl)-AMP => AMP. N6-(1,2-Dicarboxyethyl)-AMP <=> Fumarate + AMP (R01083, EC 4.3.2.2). Catalysed by adenylosuccinate lyase: purB (SeHA_C1349).
(3) AMP <=> ADP. ATP + AMP <=> 2 ADP (R00127, EC 2.7.4.3). Catalysed by adenylate kinase: adk (SeHA_C0593).
(4) ADP <=> ATP. ATP + NDP <=> ADP + Nucleoside triphosphate (R00331, EC 2.7.4.6). Catalysed by nucleoside-diphosphate kinase: ndk.

## Reaction sequence 6 (genes listed for only part of it)
(1) AMP => IMP. Reaction R00181. No gene is listed for this step.
(2) IMP => Inosine. IMP + H2O <=> Inosine + Orthophosphate (R01126, EC 3.1.3.5, 3.1.3.-). Catalysed by 5'-nucleotidase: SeHA_C0800; 5'/3'-nucleotidase: surE (SeHA_C3117); 5'-nucleotidase / UDP-sugar diphosphatase: SeHA_C0601; GMP/IMP 5'-nucleotidase: SeHA_C3802.
(3) From the substrate of step 1: AMP => Adenosine. AMP + H2O <=> Adenosine + Orthophosphate (R00183, EC 3.1.3.5). Catalysed by 5'-nucleotidase: SeHA_C0800; 5'/3'-nucleotidase: surE; 5'-nucleotidase / UDP-sugar diphosphatase: SeHA_C0601.
(4) Adenosine => Inosine. Adenosine + H2O <=> Inosine + Ammonia (R01560, EC 3.5.4.4). Catalysed by adenosine deaminase: add (SeHA_C1633); purine-nucleoside/S-methyl-5'-thioadenosine phosphorylase / adenosine deaminase: SeHA_C2878.
(5) Inosine <=> Hypoxanthine. Inosine + Orthophosphate <=> Hypoxanthine + alpha-D-Ribose 1-phosphate (R01863, EC 2.4.2.1). Catalysed by purine-nucleoside phosphorylase: xapA (SeHA_C2681); purine-nucleoside phosphorylase: deoD (SeHA_C4978); purine-nucleoside/S-methyl-5'-thioadenosine phosphorylase / adenosine deaminase: SeHA_C2878; purine/pyrimidine-nucleoside phosphorylase: SeHA_C0489.
(6) Hypoxanthine => Xanthine. Reaction R01768 or R01769. No gene is listed for this step.
(7) Xanthine => Urate. Reaction R02103 or R02107. No gene is listed for this step.

## Reaction sequence 7 (genes listed for only part of it)
(1) GMP => Guanosine. GMP + H2O <=> Guanosine + Orthophosphate (R01227, EC 3.1.3.5, 3.1.3.-). Catalysed by 5'-nucleotidase: SeHA_C0800; 5'/3'-nucleotidase: surE; 5'-nucleotidase / UDP-sugar diphosphatase: SeHA_C0601; GMP/IMP 5'-nucleotidase: SeHA_C3802.
(2) Guanosine <=> Guanine. Guanosine + Orthophosphate <=> Guanine + alpha-D-Ribose 1-phosphate (R02147, EC 2.4.2.1). Catalysed by purine-nucleoside phosphorylase: xapA; purine-nucleoside phosphorylase: deoD; purine-nucleoside/S-methyl-5'-thioadenosine phosphorylase / adenosine deaminase: SeHA_C2878; purine/pyrimidine-nucleoside phosphorylase: SeHA_C0489.
(3) Guanine => Xanthine. Reaction R01676. No gene is listed for this step.
(4) Xanthine => Urate. Reaction R02103 or R02107. No gene is listed for this step.

## Further reactions
  AMP => Adenine. AMP + H2O <=> Adenine + D-Ribose 5-phosphate (R00182, EC 3.2.2.4). Catalysed by AMP nucleosidase: amn (SeHA_C2231); pyrimidine/purine-5'-nucleotide nucleosidase: SeHA_C3176.
  Adenine <=> AMP. AMP + Diphosphate <=> Adenine + 5-Phospho-alpha-D-ribose 1-diphosphate (R00190, EC 2.4.2.7). Catalysed by adenine phosphoribosyltransferase: apt (SeHA_C0587).
  Hypoxanthine => IMP. IMP + Diphosphate <=> Hypoxanthine + 5-Phospho-alpha-D-ribose 1-diphosphate (R01132, EC 2.4.2.8). Catalysed by hypoxanthine phosphoribosyltransferase: hpt (SeHA_C0194).
  GMP => IMP. IMP + Ammonia + NADP+ <=> GMP + NADPH + H+ (R01134, EC 1.7.1.7). Catalysed by GMP reductase: guaC (SeHA_C0155).
  dGTP => Deoxyguanosine. dGTP + H2O <=> Deoxyguanosine + Triphosphate (R01856, EC 3.1.5.1). Catalysed by dGTPase: dgt (SeHA_C0245), SeHA_C4703.
  dGMP => Deoxyguanosine. dGMP + H2O <=> Deoxyguanosine + Orthophosphate (R01968, EC 3.1.3.5, 3.1.3.89). Catalysed by 5'-nucleotidase: SeHA_C0800; 5'/3'-nucleotidase: surE; 5'-deoxynucleotidase: SeHA_C2572; 5'-nucleotidase / UDP-sugar diphosphatase: SeHA_C0601.
  Deoxyguanosine <=> Guanine. Deoxyguanosine + Orthophosphate <=> Guanine + 2-Deoxy-D-ribose 1-phosphate (R01969, EC 2.4.2.1). Catalysed by purine-nucleoside phosphorylase: xapA; purine-nucleoside phosphorylase: deoD.
  Guanine => GMP. GMP + Diphosphate <=> Guanine + 5-Phospho-alpha-D-ribose 1-diphosphate (R01229, EC 2.4.2.22, 2.4.2.8). Catalysed by hypoxanthine phosphoribosyltransferase: hpt; xanthine phosphoribosyltransferase: gpt (SeHA_C0358).
  dGMP <=> dGDP. ATP + dGMP <=> ADP + dGDP (R02090, EC 2.7.4.8). Catalysed by guanylate kinase: gmk.
  CMP => Cytosine. CMP + H2O <=> Cytosine + D-Ribose 5-phosphate (R00510, EC 3.2.2.10). Catalysed by pyrimidine/purine-5'-nucleotide nucleosidase: SeHA_C3176.
  Cytosine => Uracil. Cytosine + H2O <=> Uracil + Ammonia (R00974, EC 3.5.4.1). Catalysed by cytosine/creatinine deaminase: SeHA_C3632.
  Uracil => UMP. UMP + Diphosphate <=> Uracil + 5-Phospho-alpha-D-ribose 1-diphosphate (R00966, EC 2.4.2.9). Catalysed by uracil phosphoribosyltransferase: upp (SeHA_C2757).
  UMP => Uridine. UMP + H2O <=> Uridine + Orthophosphate (R00963, EC 3.1.3.5, 3.1.3.-). Catalysed by 5'-nucleotidase: SeHA_C0800; 5'/3'-nucleotidase: surE; pyrimidine 5'-nucleotidase: yjjG (SeHA_C4967); 5'-nucleotidase / UDP-sugar diphosphatase: SeHA_C0601.
  Uridine => UMP. ATP + Uridine <=> ADP + UMP (R00964, EC 2.7.1.48). Catalysed by uridine kinase: udk (SeHA_C2349).
  UMP => Uracil. UMP + H2O <=> Uracil + D-Ribose 5-phosphate (R12955, EC 3.2.2.10). Catalysed by pyrimidine/purine-5'-nucleotide nucleosidase: SeHA_C3176.
  Uridine => UMP. GTP + Uridine <=> GDP + UMP (R00968, EC 2.7.1.48). Catalysed by uridine kinase: udk.
  Uridine => Uracil. Uridine + H2O <=> Uracil + D-Ribose (R01080, EC 3.2.2.3, 3.2.2.8). Catalysed by pyrimidine-specific ribonucleoside hydrolase: SeHA_C0778; non-specific riboncleoside hydrolase: SeHA_C0055.
  Uridine <=> Uracil. Uridine + Orthophosphate <=> Uracil + alpha-D-Ribose 1-phosphate (R01876, EC 2.4.2.2, 2.4.2.3). Catalysed by uridine phosphorylase: udp (SeHA_C4295); purine/pyrimidine-nucleoside phosphorylase: SeHA_C0489.
  CMP => Cytidine. CMP + H2O <=> Cytidine + Orthophosphate (R00511, EC 3.1.3.5, 3.1.3.-). Catalysed by 5'-nucleotidase: SeHA_C0800; 5'/3'-nucleotidase: surE; pyrimidine 5'-nucleotidase: yjjG; 5'-nucleotidase / UDP-sugar diphosphatase: SeHA_C0601.
  Cytidine => CMP. ATP + Cytidine <=> ADP + CMP (R00513, EC 2.7.1.48). Catalysed by uridine kinase: udk.
  CMP <=> CDP. ATP + CMP <=> ADP + CDP (R00512, EC 2.7.4.25). Catalysed by CMP/dCMP kinase: cmk (SeHA_C1078).
  Cytidine => CMP. GTP + Cytidine <=> GDP + CMP (R00517, EC 2.7.1.48). Catalysed by uridine kinase: udk.
  Cytidine => Uridine. Cytidine + H2O <=> Uridine + Ammonia (R01878, EC 3.5.4.5). Catalysed by cytidine deaminase: cdd (SeHA_C2418).
  Cytidine => Cytosine. Cytidine + H2O <=> Cytosine + D-Ribose (R02137, EC 3.2.2.8). Catalysed by pyrimidine-specific ribonucleoside hydrolase: SeHA_C0778; non-specific riboncleoside hydrolase: SeHA_C0055.
  Cytidine <=> Cytosine. Cytidine + Orthophosphate <=> Cytosine + alpha-D-Ribose 1-phosphate (R02296, EC 2.4.2.2). Catalysed by purine/pyrimidine-nucleoside phosphorylase: SeHA_C0489.
  dCTP => dCMP. dCTP + H2O <=> dCMP + Diphosphate (R01668, EC 3.6.1.65). Catalysed by (d)CTP diphosphatase: SeHA_C1428.
  dUMP => dUDP. ATP + dUMP <=> ADP + dUDP (R02098, EC 2.7.4.9). Catalysed by dTMP kinase: tmk.
  dUMP => Deoxyuridine. dUMP + H2O <=> Deoxyuridine + Orthophosphate (R02102, EC 3.1.3.5, 3.1.3.89, 3.1.3.-). Catalysed by 5'-nucleotidase: SeHA_C0800; 5'/3'-nucleotidase: surE; 5'-deoxynucleotidase: SeHA_C2572; pyrimidine 5'-nucleotidase: yjjG; 5'-nucleotidase / UDP-sugar diphosphatase: SeHA_C0601.
  Deoxyuridine => dUMP. ATP + Deoxyuridine <=> ADP + dUMP (R02099, EC 2.7.1.21). Catalysed by thymidine kinase: tdk (SeHA_C1940).
  dCMP => Deoxycytidine. dCMP + H2O <=> Deoxycytidine + Orthophosphate (R01664, EC 3.1.3.5, 3.1.3.89, 3.1.3.-). Catalysed by 5'-nucleotidase: SeHA_C0800; 5'/3'-nucleotidase: surE; 5'-deoxynucleotidase: SeHA_C2572; pyrimidine 5'-nucleotidase: yjjG; 5'-nucleotidase / UDP-sugar diphosphatase: SeHA_C0601.
  dCMP <=> dCDP. ATP + dCMP <=> ADP + dCDP (R01665, EC 2.7.4.25). Catalysed by CMP/dCMP kinase: cmk.
  Deoxycytidine => Deoxyuridine. Deoxycytidine + H2O <=> Deoxyuridine + Ammonia (R02485, EC 3.5.4.5). Catalysed by cytidine deaminase: cdd.
  dCTP => dUTP. dCTP + H2O <=> dUTP + Ammonia (R02325, EC 3.5.4.13). Catalysed by dCTP deaminase: dcd (SeHA_C2348).
  dTMP => Thymidine. dTMP + H2O <=> Thymidine + Orthophosphate (R01569, EC 3.1.3.5, 3.1.3.89, 3.1.3.-). Catalysed by 5'-nucleotidase: SeHA_C0800; 5'/3'-nucleotidase: surE; 5'-deoxynucleotidase: SeHA_C2572; pyrimidine 5'-nucleotidase: yjjG; 5'-nucleotidase / UDP-sugar diphosphatase: SeHA_C0601.
  Thymidine => dTMP. ATP + Thymidine <=> ADP + dTMP (R01567, EC 2.7.1.21). Catalysed by thymidine kinase: tdk.
  dTMP => Thymine. dTMP + H2O <=> Thymine + 2-Deoxy-D-ribose 1-phosphate (R12956, EC 3.2.2.10). Catalysed by pyrimidine/purine-5'-nucleotide nucleosidase: SeHA_C3176.
  Thymidine <=> Thymine. Thymidine + Orthophosphate <=> Thymine + 2-Deoxy-D-ribose 1-phosphate (R01570, EC 2.4.2.2, 2.4.2.4). Catalysed by thymidine phosphorylase: deoA (SeHA_C4976); purine/pyrimidine-nucleoside phosphorylase: SeHA_C0489.
  dTTP => dTMP. dTTP + H2O <=> dTMP + Diphosphate (R11323, EC 3.6.1.9, 3.6.1.-). Catalysed by nucleoside triphosphate diphosphatase: SeHA_C3151; nucleoside triphosphate pyrophosphatase: maf (SeHA_C3669).
  Inosine <=> IMP. ATP + Inosine <=> ADP + IMP (R01131, EC 2.7.1.73). Catalysed by inosine kinase: gsk (SeHA_C0598).
  Adenosine <=> Adenine. Adenosine + Orthophosphate <=> Adenine + alpha-D-Ribose 1-phosphate (R01561, EC 2.4.2.1). Catalysed by purine-nucleoside phosphorylase: xapA; purine-nucleoside phosphorylase: deoD; purine-nucleoside/S-methyl-5'-thioadenosine phosphorylase / adenosine deaminase: SeHA_C2878; purine/pyrimidine-nucleoside phosphorylase: SeHA_C0489.
  Xanthine => Xanthosine 5'-phosphate. Xanthosine 5'-phosphate + Diphosphate <=> Xanthine + 5-Phospho-alpha-D-ribose 1-diphosphate (R02142, EC 2.4.2.22, 2.4.2.8). Catalysed by hypoxanthine phosphoribosyltransferase: hpt; xanthine phosphoribosyltransferase: gpt.
  Xanthosine 5'-phosphate => Xanthosine. Xanthosine 5'-phosphate + H2O <=> Xanthosine + Orthophosphate (R02719, EC 3.1.3.5). Catalysed by 5'-nucleotidase: SeHA_C0800; 5'/3'-nucleotidase: surE; 5'-nucleotidase / UDP-sugar diphosphatase: SeHA_C0601.
  Xanthosine <=> Xanthine. Xanthosine + Orthophosphate <=> Xanthine + alpha-D-Ribose 1-phosphate (R02297, EC 2.4.2.1). Catalysed by purine-nucleoside phosphorylase: xapA; purine-nucleoside phosphorylase: deoD; purine/pyrimidine-nucleoside phosphorylase: SeHA_C0489.
  ATP => AMP. ATP + H2O <=> AMP + Diphosphate (R00087, EC 3.6.1.9). Catalysed by nucleoside triphosphate diphosphatase: SeHA_C3151.
  ATP => dATP. ATP + Formate <=> dATP + CO2 + H2O (R11634, EC 1.1.98.6). Catalysed by ribonucleoside-triphosphate reductase (formate): nrdD (SeHA_C4853).
  GTP => GMP. GTP + H2O <=> GMP + Diphosphate (R00426, EC 3.6.1.9). Catalysed by nucleoside triphosphate diphosphatase: SeHA_C3151.
  GTP => dGTP. GTP + Formate <=> dGTP + CO2 + H2O (R11633, EC 1.1.98.6). Catalysed by ribonucleoside-triphosphate reductase (formate): nrdD.
  UTP => UMP. UTP + H2O <=> UMP + Diphosphate (R00662, EC 3.6.1.9, 3.6.1.-). Catalysed by nucleoside triphosphate diphosphatase: SeHA_C3151; nucleoside triphosphate pyrophosphatase: maf; UTP pyrophosphatase: SeHA_C3516.
  UTP => dUTP. UTP + Formate <=> dUTP + CO2 + H2O (R11635, EC 1.1.98.6). Catalysed by ribonucleoside-triphosphate reductase (formate): nrdD.
  CTP => CMP. CTP + H2O <=> CMP + Diphosphate (R00515, EC 3.6.1.65, 3.6.1.9, 3.6.1.-). Catalysed by nucleoside triphosphate diphosphatase: SeHA_C3151; nucleoside triphosphate pyrophosphatase: maf; (d)CTP diphosphatase: SeHA_C1428.
  CTP => dCTP. CTP + Formate <=> dCTP + CO2 + H2O (R11636, EC 1.1.98.6). Catalysed by ribonucleoside-triphosphate reductase (formate): nrdD.
  Guanosine <=> GMP. ATP + Guanosine <=> ADP + GMP (R01228, EC 2.7.1.73). Catalysed by inosine kinase: gsk.
  XTP => Xanthosine 5'-phosphate. XTP + H2O <=> Xanthosine 5'-phosphate + Diphosphate (R02720, EC 3.6.1.66). Catalysed by XTP/dITP diphosphohydrolase: rdgB (SeHA_C3342).
  dIDP <=> dITP. ATP + dIDP <=> ADP + dITP (R03530, EC 2.7.4.6). Catalysed by nucleoside-diphosphate kinase: ndk.
  dITP => 2'-Deoxyinosine 5'-phosphate. dITP + H2O <=> 2'-Deoxyinosine 5'-phosphate + Diphosphate (R03531, EC 3.6.1.66). Catalysed by XTP/dITP diphosphohydrolase: rdgB.
  2'-Deoxyinosine 5'-phosphate => Deoxyinosine. 2'-Deoxyinosine 5'-phosphate + H2O <=> Deoxyinosine + Orthophosphate (R12958, EC 3.1.3.5, 3.1.3.89). Catalysed by 5'-nucleotidase: SeHA_C0800; 5'/3'-nucleotidase: surE; 5'-deoxynucleotidase: SeHA_C2572; 5'-nucleotidase / UDP-sugar diphosphatase: SeHA_C0601.
  Deoxyinosine <=> Hypoxanthine. Deoxyinosine + Orthophosphate <=> Hypoxanthine + 2-Deoxy-D-ribose 1-phosphate (R02748, EC 2.4.2.1). Catalysed by purine-nucleoside phosphorylase: xapA; purine-nucleoside phosphorylase: deoD.
  XTP => XDP. XTP + H2O <=> XDP + Orthophosphate (R12589, EC 3.6.1.73). Catalysed by inosine/xanthosine triphosphatase: SeHA_C4994.
  ITP => IDP. ITP + H2O <=> IDP + Orthophosphate (R00719, EC 3.6.1.73). Catalysed by inosine/xanthosine triphosphatase: SeHA_C4994.
  IDP <=> ITP. ATP + IDP <=> ADP + ITP (R00722, EC 2.7.4.6). Catalysed by nucleoside-diphosphate kinase: ndk.
  dAMP <=> dADP. ATP + dAMP <=> ADP + dADP (R01547, EC 2.7.4.3). Catalysed by adenylate kinase: adk.
  dAMP => Deoxyadenosine. dAMP + H2O <=> Deoxyadenosine + Orthophosphate (R02088, EC 3.1.3.5, 3.1.3.89). Catalysed by 5'-nucleotidase: SeHA_C0800; 5'/3'-nucleotidase: surE; 5'-deoxynucleotidase: SeHA_C2572; 5'-nucleotidase / UDP-sugar diphosphatase: SeHA_C0601.
  Deoxyadenosine => Deoxyinosine. Deoxyadenosine + H2O <=> Deoxyinosine + Ammonia (R02556, EC 3.5.4.4). Catalysed by adenosine deaminase: add.
  Deoxyadenosine <=> Adenine. Deoxyadenosine + Orthophosphate <=> Adenine + 2-Deoxy-D-ribose 1-phosphate (R02557, EC 2.4.2.1). Catalysed by purine-nucleoside phosphorylase: xapA; purine-nucleoside phosphorylase: deoD.

Name of this pathway: Nucleotide metabolism - Salmonella enterica subsp. enterica serovar Heidelberg SL476
KEGG pathway seh01232
Class: Pathway map

## Modules complete in this genome
  Adenine ribonucleotide biosynthesis, IMP => ADP,ATP (M00049)
  Guanine ribonucleotide biosynthesis, IMP => GDP,GTP (M00050)
  Pyrimidine ribonucleotide biosynthesis, UMP => UDP/UTP,CDP/CTP (M00052)
  Deoxyribonucleotide biosynthesis, ADP/GDP/CDP/UDP => dATP/dGTP/dCTP/dUTP (M00053)
  Pyrimidine deoxyribonucleotide biosynthesis, UDP => dTTP (M00938)
